SRR9222096.asm1 (Gibbons-Lab/2021_microbiome_course_data), a genome-scale metabolic model of an organism or community that the file does not name: subsystems with one or two reactions
The model file names no subsystems; reactions are grouped by the subsystem or pathway that their identifiers have in BiGG, VMH, KEGG or MetaCyc, so a group may be only a fragment of its pathway.

1. R Propane 1 2 diol dehydratase
   (R)-Propane-1,2-diol → H2O + Propanal  (cytosol)
Subsystem: 1 2 Propanediol Catabolism

1. 1,3-propanediol dehydrogenase
   H+ + L-Lactaldehyde + NADPH ⇌ 1,3-Propanediol + NADP+  (cytosol)
   Genes: k141_177_73
Subsystem: Alternate Carbon

1. Dehydrogluconokinase, EC 2.7.1.13
   2-Dehydro-D-gluconate + ATP + 2 H+ → 6-Phospho-2-dehydro-D-gluconate + ADP  (cytosol)
   Genes: k141_421_83
2. Phosphogluconate 2 dehydrogenase, EC 1.1.1.43
   6-Phospho-2-dehydro-D-gluconate + NADPH ⇌ 6-Phospho-D-gluconate + 2 H+ + NADP+  (cytosol)
   Genes: k141_484_89
Subsystem: Glycolysis

1. 2-dehydropantoate formaldehyde-lyase (3-methyl-2-oxobutanoate-forming), EC 2.1.2.11, 4.1.2.12
   2-Dehydropantoate ⇌ 3-Methyl-2-oxobutanoate + Formaldehyde  (cytosol)
   Genes: k141_177_147
2. Pantoate---beta-alanine ligase, EC 6.3.2.1
   Beta-Alanine + ATP + (R)-Pantoate → AMP + H+ + (R)-Pantothenate + Diphosphate  (cytosol)
   Genes: k141_189_31
Subsystem: Pantothenate and CoA biosynthesis

1. 2 succinyl 6 hydroxy 2 4 cyclohexadiene 1 carboxylate synthase, EC 2.2.1.9, 2.5.1.64, 4.1.1.71, 4.1.3.-, 4.2.99.20
   2-Oxoglutarate + H+ + Isochorismate ⇌ 2-Succinyl-6-hydroxy-2,4-cyclohexadiene-1-carboxylate + CO2 + Pyruvate  (cytosol)
   Genes: k141_54_22
2. R05611
   All-trans-Heptaprenyl diphosphate + Isopentenyl diphosphate → All-trans-Octaprenyl diphosphate + Diphosphate  (cytosol)
   Genes: k141_484_102
Subsystem: Ubiquinone and other terpenoid-quinone biosynthesis

1. 4-Aminobutyraldehyde:NAD+ oxidoreductase, EC 1.2.1.3
   4-Aminobutanal + H2O + NADP+ ⇌ 4-Aminobutanoate + 2 H+ + NADPH  (cytosol)
   Genes: k141_363_103 or k141_469_54
Subsystem: Urea cycle and metabolism of amino groups

1. 4 hydroxy benzyl alcohol dehydrogenase
   4-Hydroxy-benzyl alcohol + NAD+ ⇌ 4-Hydroxybenzaldehyde + H+ + NADH  (cytosol)
Subsystem: Cofactor and Prosthetic Group Biosynthesis, Thiamine Metabolism

1. Acetoacetyl CoA reductase, EC 1.1.1.36
   Acetoacetyl-CoA + H+ + NADPH ⇌ (R)-3-Hydroxybutyryl-CoA + NADP+  (cytosol)
   Genes: k141_421_70
Subsystem: PHB byosynthesis

1. Alpha-N-arabinofuranosidase
   Alpha-L-Arabinan (3 subunits) + 2 H2O → 3 L-Arabinose  (extracellular space)
   Genes: k141_528_32
2. Arabinose reductase, EC 1.1.1.2, 1.1.1.21
   L-Arabinose + H+ + NADPH → L Arabinitol + NADP+  (cytosol)
   Genes: k141_378_3 or k141_544_28 or k141_544_29
Subsystem: Pentose and glucuronate interconversions

1. Acetoin dehydrogenase
   R Acetoin + CoA + NAD+ → Acetaldehyde + Acetyl-CoA + H+ + NADH  (cytosol)
   Genes: k141_177_64 and k141_484_174
Subsystem: Alternate Carbon, Butanediol Metabolism

1. Acylphosphatase (2), EC 3.6.1.7
   Acetyl phosphate + H2O → Acetate + H+ + Phosphate  (cytosol)
   Genes: k141_510_12
Subsystem: Pyruvate Met

1. MNXR85327, EC 3.5.1.90
   Adenosyl cobinamide + H2O ⇌ Adenosyl-cobyric acid + 1-Aminopropan-2-ol  (cytosol)
   Genes: k141_65_145
Subsystem: Vitamins & Cofactor Biosynthesis

1. 2 aminoethylphosphonate pyruvate transaminase, EC 2.6.1.37
   2-Aminoethylphosphonate + Pyruvate → Phosphonoacetaldehyde + L-Alanine + H+  (cytosol)
   Genes: k141_83_9
2. Phosphonoacetaldehyde hydrolase, EC 3.11.1.1
   Phosphonoacetaldehyde + H2O → Acetaldehyde + Phosphate  (cytosol)
   Genes: k141_83_10 or k141_83_9
Subsystem: aminophosphonate metabolism

1. 2 aminoethylphosphonate pyruvate transaminase
   2-Aminoethylphosphonate + Pyruvate ⇌ L-Alanine + Phosphonoacetaldehyde + H+  (cytosol)
   Genes: k141_83_9
2. Phosphonoacetaldehyde hydrolase
   H2O + Phosphonoacetaldehyde → Acetaldehyde + Phosphate  (cytosol)
   Genes: k141_83_10
Subsystem: Phosphonate and phosphinate metabolism

1. 4 amino 5 hydroxymethyl 2 methylpyrimidine synthetase
   5-amino-1-(5-phospho-D-ribosyl)imidazole + 2 H+ → 4-Amino-5-hydroxymethyl-2-methylpyrimidine + Glycolaldehyde + Phosphate  (cytosol)
   Genes: k141_65_54
Subsystem: Thiamine metabolism

1. 4 amino 5 hydroxymethyl 2 methylpyrimidine synthetase
   5-amino-1-(5-phospho-D-ribosyl)imidazole + H2O → 4-Amino-5-hydroxymethyl-2-methylpyrimidine + Glycolaldehyde + 0.5 O2 + Phosphate  (cytosol)
   Genes: k141_65_54
2. Biotin synthase, EC 2.8.1.6
   Dethiobiotin + 2 Sulfur → Biotin + Hydrogen sulfide  (cytosol)
   Genes: k141_526_80
Subsystem: Coenzymes and prosthetic groups

1. O-aceytlhomoserine thiol lyase
   O Acetyl L homoserine + Hydrogen sulfide → Acetate + L-Homocysteine + H+  (cytosol)
   Genes: k141_470_10 or k141_73_136
Subsystem: Amino acid metabolism: Cysteine and Methionine metabolism

1. Phosphoribosylaminoimidazole carboxylase  ATP dependent
   5-amino-1-(5-phospho-D-ribosyl)imidazole + ATP + CO2 + H2O → 5-amino-1-(5-phospho-D-ribosyl)imidazole-4-carboxylate + ADP + 2 H+ + Phosphate  (cytosol)
   Genes: k141_50_93
2. Phosphoribosylamine---glycine ligase, EC 6.3.4.13
   ATP + Glycine + 5-Phospho-beta-D-ribosylamine ⇌ ADP + N1-(5-Phospho-D-ribosyl)glycinamide + H+ + Phosphate  (cytosol)
   Genes: k141_425_17
Subsystem: Purine metabolism (De novo)

1. Phosphoribosylaminoimidazole carboxylase, EC 4.1.1.21
   5-amino-1-(5-phospho-D-ribosyl)imidazole + CO2 ⇌ 5-amino-1-(5-phospho-D-ribosyl)imidazole-4-carboxylate + H+  (cytosol)
   Genes: k141_50_93
Subsystem: IMP Biosynthesis

1. Aldehyde dehydrogenase (indole-3-acetaldehyde, NAD), EC 1.2.1.3
   H2O + Indole 3 acetaldehyde + NAD+ → 2 H+ + Indole 3 acetate + NADH  (cytosol)
   Genes: k141_363_103 or k141_469_54
2. Tryptophan transaminase, EC 2.6.1.27
   2-Oxoglutarate + L-Tryptophan ⇌ L-Glutamate + Indolepyruvate  (cytosol)
   Genes: k141_484_19 or k141_543_106 or k141_65_131
Subsystem: Tryptophan metabolism

1. Aminoacetaldehyde oxidation
   Aminoacetaldehyde + H2O + NAD+ ⇌ Glycine + 2 H+ + NADH  (cytosol)
   Genes: k141_363_103
2. Adenosine 5'-phosphosulfate reductase;, EC 1.8.4.10
   Adenosine 5'-phosphosulfate + Reduced thioredoxin → AMP + 2 H+ + Sulfite + Oxidized thioredoxin  (cytosol)
   Genes: k141_543_114
Subsystem: Sulfur metabolism

1. S-adenosylmethione:2-demthylmenaquinone methyltransferase (menaquinone 8)
   2-Demethylmenaquinone 8 + S-Adenosyl-L-methionine + H+ → S-Adenosyl-L-homocysteine + Menaquinol 8  (cytosol)
   Genes: k141_526_154
Subsystem: Ubiquinone Biosynthesis

1. Nalpha-(beta-alanyl)-L-histidine hydrolase IR
   L-Carnosine + H2O → Beta-Alanine + L-Histidine  (cytosol)
   Genes: k141_363_109 or k141_411_74 or k141_65_30
2. B alanine pyruvate aminotransferase, EC 2.6.1.18
   Beta-Alanine + Pyruvate ⇌ L-Alanine + Malonate semialdehyde  (cytosol)
   Genes: k141_526_81
Subsystem: beta-Alanine metabolism

1. Arginase, EC 3.5.3.1
   L-Arginine + H2O → Ornithine + Urea  (cytosol)
   Genes: k141_75_20
Subsystem: Urea cycle/amino group metabolism

1. Arginine/ornithine antiporter
   L-Arginine [extracellular space] + Ornithine [cytosol] ⇌ L-Arginine [cytosol] + Ornithine [extracellular space]
   Genes: k141_65_34
Subsystem: ARG transport

1. Aspartate 4-decarboxylase, EC 4.1.1.12
   L-Aspartate + H+ → L-Alanine + CO2  (cytosol)
   Genes: k141_65_41
Subsystem: Alanine, aspartate and glutamate metabolism

1. L-aspartate oxidase, EC 1.4.1.21
   L-Aspartate + NAD+ → 2 H+ + Iminoaspartate + NADH  (cytosol)
   Genes: k141_484_154
2. L-aspartate oxidase, EC 1.4.1.21
   L-Aspartate + NADP+ → 2 H+ + Iminoaspartate + NADPH  (cytosol)
   Genes: k141_484_154
Subsystem: Nicotinate and nicotinamide metabolism

1. Betaine-aldehyde dehydrogenase, EC 1.2.1.8
   Betaine aldehyde + H2O + NADP+ → Glycine betaine + 2 H+ + NADPH  (cytosol)
   Genes: k141_363_103
2. CHOLINE-SULFATASE-RXN, EC 3.1.6.6
   Choline sulfate + H2O → Choline + H+ + Sulfate  (cytosol)
   Genes: k141_411_47
Subsystem: Alternate Carbon and Nitrogen source, Amines and Polyamines Metabolism

1. Beta glucosidase  periplasmic
   Cellobiose + H2O → 2 D-Glucose  (periplasm)
   Genes: k141_449_16
Subsystem: Cell Envelope Biosynthesis, Cellulose Metabolism

1. Release of biotin across the basolatral membrane
   Biotin [cytosol] ⇌ Biotin [extracellular space]
2. HAMt
   Hydroxylamine [extracellular space] → Hydroxylamine [cytosol]
Subsystem: Transport of unknown mechanism

1. Beta ureidopropionase
   3-Ureidoisobutyrate + H2O + 2 H+ → L-3-Amino-isobutanoate + CO2 + Ammonium  (cytosol)
Subsystem: Alternate Carbon and Nitrogen source, Nucleotide Metabolism

1. Benzaldehyde dehydrogenase, EC 1.2.1.28, 1.2.1.29
   Benzaldehyde + H2O + NAD+ ⇌ Benzoate + 2 H+ + NADH  (cytosol)
   Genes: k141_363_103
2. 4-hydroxybenzaldehyde dehydrogenase, EC 1.2.1.28, 1.2.1.64
   4-Hydroxybenzaldehyde + H2O + NAD+ ⇌ 4-Hydroxybenzoate + 2 H+ + NADH  (cytosol)
   Genes: k141_363_103
Subsystem: Aromatic Compound degradation

1. Catalase, EC 1.11.1.21, 1.11.1.6
   2 Hydrogen peroxide → 2 H2O + O2  (cytosol)
   Genes: k141_100_38
2. Superoxide dismutase, EC 1.15.1.1
   2 H+ + 2 Superoxide anion → Hydrogen peroxide + O2  (cytosol)
   Genes: k141_54_90
Subsystem: ROS Detoxification

1. Choline dehydrogenase, EC 1.1.1.1
   Choline + NAD+ → Betaine aldehyde + H+ + NADH  (cytosol)
   Genes: k141_177_73
Subsystem: Other Amino Acid Metabolism

1. D Amino acid dehydrogenase  D met
   FAD + H2O + D-Methionine → 2-keto-4-methylthiobutyrate + FADH2 + Ammonium  (cytosol)
Subsystem: Alternate Carbon and Nitrogen source, D Amino acids Metabolism

1. DABA aminotransferase
   L-2,4-Diaminobutanoate + 2-Oxoglutarate + H+ ⇌ L-Aspartate 4-semialdehyde + L-Glutamate  (cytosol)
   Genes: k141_526_81
Subsystem: Alternate Carbon and Nitrogen source, Ectoine Metabolism

1. Dihydrofolate reductase (NAD+), EC 1.5.1.3
   7,8-Dihydrofolate + H+ + NADH → NAD+ + 5,6,7,8-Tetrahydrofolate  (cytosol)
   Genes: k141_73_106
2. Glycine cleavage complex, EC 2.1.2.10
   S Aminomethyldihydrolipoylprotein CH6NS2X + 5,6,7,8-Tetrahydrofolate → Dihydrolipolprotein H2S2X + 5,10-Methylenetetrahydrofolate + Ammonium  (cytosol)
   Genes: k141_477_50 or (k141_477_50 and k141_50_94)
Subsystem: One carbon pool by folate

1. Dihydoorotic acid dehydrogenase, EC 1.3.1.14
   NADH + Orotate + H+ → (S)-Dihydroorotate + NAD+  (cytosol)
   Genes: k141_65_4
Subsystem: Pyrimidine Biosynthesis

1. 2 5 diketo D gluconate reductase
   2,5-diketo-D-gluconate + H+ + NADPH → 2-Dehydro-D-gluconate + NADP+  (cytosol)
   Genes: k141_54_75
Subsystem: Alternate Carbon, Ascorbate and Aldarate Metabolism

1. Enolase-phosphatase E1, EC 3.1.3.77
   2,3-diketo-5-methylthio-1-phosphopentane + H2O → 1,2-Dihydroxy-5-(methylthio)pent-1-en-3-one + Phosphate  (cytosol)
Subsystem: Methionine Salvage

1. Formate dehydrogenase, EC 1.2.1.2
   Formate + NAD+ → CO2 + NADH  (cytosol)
   Genes: k141_363_103 or (k141_65_69 and k141_65_70)
Subsystem: Methane metabolism

1. FmnRD dependent monooxygenase  methanesulfonate
   Flavin mononucleotide reduced C17H21N4O9P + Methanesulfonate + O2 → Formaldehyde + FMN C17H19N4O9P + H2O + H+ + Sulfite  (cytosol)
Subsystem: Phosphate and sulfur

1. Ferredoxin---NADP+ reductase, EC 1.18.1.2
   2 Reduced ferredoxin + H+ + NADP+ ⇌ 2 Oxidized ferredoxin + NADPH  (cytosol)
   Genes: k141_177_63
Subsystem: Photosynthesis

1. FNRR3
   Oxidized ferredoxin + Hydrogen → Reduced ferredoxin + 2 H+  (cytosol)
   Genes: k141_474_15 or k141_65_69
2. NADH dehydrogenase (ubiquinone-8 & 3.5 protons), EC 1.6.5.3
   4.5 H+ [cytosol] + NADH [cytosol] + Ubiquinone-8 [cytosol] → 3.5 H+ [extracellular space] + NAD+ [cytosol] + Ubiquinol-8 [cytosol]
   Genes: k141_65_68 and k141_65_69 and k141_65_70
Subsystem: Oxidoreduction of electron transfer metabolites

1. Farnesyltranstransferase, EC 2.5.1.29
   Farnesyl diphosphate + Isopentenyl diphosphate → Geranylgeranyl diphosphate + Diphosphate  (cytosol)
   Genes: k141_484_102 or k141_73_62 or k141_73_93
Subsystem: Cholesterol metabolism

1. GCDH
   Glutaryl-CoA mitochondria ⇌ Crotonoyl-CoA + CO2 + H+  (cytosol)
Subsystem: Lysine degradation

1. 2 Oxoadipatelipoamde 2 oxidoreductase decarboxylating and acceptor succinylating, EC 1.2.4.2
   2 Oxoadipate + H+ + Lipoamide → S-Glutaryldihydrolipoamide + CO2  (cytosol)
   Genes: k141_177_65
2. Glutaryl CoAdihydrolipoamide S succinyltransferase, EC 2.3.1.61
   S-Glutaryldihydrolipoamide + CoA ⇌ Dihydrolipoamide + Glutaryl-CoA mitochondria  (cytosol)
   Genes: k141_177_65
Subsystem: Lysine metabolism

1. Glucan hydrolysis by beta-1,4- and beta-1,3 glucosidase
   Beta-1,3/1,4-glucan (Barley, n=4, Glc beta1->3,4 Glc) + 3 H2O → 4 D-Glucose  (cytosol)
   Genes: k141_413_93 or k141_484_182 or k141_544_2
2. Glucan hydrolysis by beta-1,4- and beta-1,3 glucosidase
   Beta-1,3/1,4-glucan (Barley, n=6, Glc beta1->3,4 Glc) + 5 H2O → 6 D-Glucose  (cytosol)
   Genes: k141_413_93 or k141_484_182 or k141_544_2
Subsystem: Glucan Metabolism

1. Gylcine dehydrogenase (deamidating)
   Glyoxylate + H+ + NADH + Ammonium → Glycine + H2O + NAD+  (cytosol)
   Genes: k141_145_53
Subsystem: Photorespiration/Glyoxylate Degredation

1. Glyoxalase I; Ni-dependent, EC 4.4.1.5
   (R)-S-Lactoylglutathione ⇌ Reduced glutathione + Methylglyoxal  (cytosol)
   Genes: k141_129_45
Subsystem: Calvin cycle/Pentose phosphate pathway

1. Glutathione peridoxase, EC 1.11.1.9
   2 Reduced glutathione + Hydrogen peroxide → Oxidized glutathione + 2 H2O  (cytosol)
   Genes: k141_32_56
Subsystem: Glutathione metabolism

1. Bidirectional [NiFe] Hydrogenase, EC 1.12.1.3, 1.12.1.5
   H+ + NADPH ⇌ Hydrogen + NADP+  (cytosol)
   Genes: k141_510_17 and k141_65_68 and k141_65_70
Subsystem: Hydrogen production

1. Hydroxylamine reductase, EC 1.7.1.10, 1.7.99.1
   2 H+ + Hydroxylamine + NADH ⇌ H2O + NAD+ + Ammonium  (cytosol)
   Genes: k141_100_15
2. NTRARz
   Nitrate + Reduced thioredoxin → H2O + Nitrite + Oxidized thioredoxin  (cytosol)
   Genes: k141_32_56
Subsystem: Nitrite metabolism

1. Trans-hexaprenyltranstransferase, EC 2.5.1.-
   All trans Hexaprenyl diphosphate + Isopentenyl diphosphate → All-trans-Heptaprenyl diphosphate + Diphosphate  (cytosol)
   Genes: k141_484_102
Subsystem: Teichoic acid biosynthesis

1. 3-Mercaptopyruvate:Cyanide Sulfurtransferase
   Mercaptopyruvate + Sulfite → Pyruvate + Thiosulfate  (cytosol)
Subsystem: Sulfite metabolism

1. Isocitrate dehydrogenase (NAD), EC 1.1.1.286, 1.1.1.41
   Isocitrate + NAD+ ⇌ 2-Oxoglutarate + CO2 + NADH  (cytosol)
   Genes: k141_65_38
Subsystem: Citrate cycle (TCA cycle)

1. B-ketoacyl synthetase (palmitate, n-C16:0), EC 2.3.1.41, 2.3.1.85
   Acetyl-CoA + 20 H+ + 7 Malonyl CoA + 14 NADPH → 7 CO2 + 8 CoA + 6 H2O + Hexadecanoate (n-C16:0) + 14 NADP+  (cytosol)
   Genes: (k141_413_104 and k141_424_16) or (k141_100_60 and k141_421_70 and k141_424_16) or (k141_100_60 and k141_189_54 and k141_413_104 and k141_421_70 and k141_424_16)
Subsystem: Fatty acid elongation

1. Laminaribiase
   H2O + Laminaribiose → 2 D-Glucose  (cytosol)
   Genes: k141_413_93 or k141_544_2
Subsystem: Laminarine Metabolism

1. MCBTS3
   ATP + (R)-3-Hydroxybutanoate + 2 L-Lysine + 2 NADP+ + 3.5 O2 + Octanoyl-CoA (n-C8:0CoA) + Salicylate + L-Serine → ADP + Carboxymycobactin T (R=8 carbon, final carbon is carboxyl group) + CO2 + CoA + 5 H2O + 2 H+ + 2 NADPH + Phosphate  (cytosol)
   Genes: k141_100_60 and k141_253_16
Subsystem: Membrane Metabolism

1. 2-C-methyl-D-erythritol 4-phosphate cytidylyltransferase
   2-C-methyl-D-erythritol 4-phosphate + CTP + H+ → 4-(cytidine 5'-diphospho)-2-C-methyl-D-erythritol + Diphosphate  (cytosol)
   Genes: k141_75_53
Subsystem: Cofactor and Prosthetic Group Biosynthesis, Terpenoid backbone biosynthesis

1. Myo-inositol 1-phosphatase
   H2O + 1D-myo-Inositol 1-phosphate → Myo-Inositol + Phosphate  (cytosol)
   Genes: k141_75_15
2. UDP-N-acetylglucosamine 1-carboxyvinyltransferase
   Phosphoenolpyruvate + UDP-N-acetyl-D-glucosamine → Phosphate + UDP-N-acetyl-3-O-(1-carboxyvinyl)-D-glucosamine  (cytosol)
   Genes: k141_145_59
Subsystem: Cell Wall/Membrane/Envelope Metabolism

1. Myo Inositol 1 phosphate synthase, EC 5.5.1.4
   D-Glucose 6-phosphate → 1D-myo-Inositol 1-phosphate  (cytosol)
Subsystem: Inositol phosphate metabolism

1. 5, 10 methylenetetrahydrofolate reductase NADPH, EC 1.5.1.20
   2 H+ + 5,10-Methylenetetrahydrofolate + NADPH → 5-Methyltetrahydrofolate + NADP+  (cytosol)
   Genes: k141_100_77
Subsystem: Cofactor biosynthesis: Folate biosynthesis

1. Ammomnium proton dissociation
   H+ + Ammonia ⇌ Ammonium  (cytosol)
   Genes: none (spontaneous)
Subsystem: Other

1. Nucleoside-triphosphatase (ATP), EC 3.6.1.15, 3.6.1.3, 3.6.1.5, 3.6.1.8, 3.6.3.1, 3.6.3.10, 3.6.3.11, 3.6.3.12, 3.6.3.14, 3.6.3.15, 3.6.3.16, 3.6.3.17, 3.6.3.18, 3.6.3.19, 3.6.3.2, 3.6.3.20, 3.6.3.21, 3.6.3.22, 3.6.3.23, 3.6.3.24, 3.6.3.25, 3.6.3.26, 3.6.3.27, 3.6.3.28, 3.6.3.29, 3.6.3.3, 3.6.3.30, 3.6.3.31, 3.6.3.32, 3.6.3.33, 3.6.3.34, 3.6.3.35, 3.6.3.36, 3.6.3.37, 3.6.3.38, 3.6.3.39, 3.6.3.4, 3.6.3.40, 3.6.3.41, 3.6.3.42, 3.6.3.43, 3.6.3.44, 3.6.3.46, 3.6.3.47, 3.6.3.48, 3.6.3.49, 3.6.3.5, 3.6.3.50, 3.6.3.51, 3.6.3.52, 3.6.3.53, 3.6.3.54, 3.6.3.6, 3.6.3.7, 3.6.3.8, 3.6.3.9, 3.6.4.1, 3.6.4.10, 3.6.4.11, 3.6.4.12, 3.6.4.13, 3.6.4.2, 3.6.4.3, 3.6.4.4, 3.6.4.5, 3.6.4.6, 3.6.4.7, 3.6.4.8, 3.6.4.9
   ATP + H2O → ADP + H+ + Phosphate  (cytosol)
   Genes: k141_37_13 or k141_526_164
2. ATP maintenance requirement, EC 3.6.1.15, 3.6.1.3, 3.6.1.5
   ATP + H2O → ADP + H+ + Phosphate  (cytosol)
Subsystem: Biomass and maintenance functions

1. PC2DHG
   Dihydrosirohydrochlorin + NADP+ → H+ + NADPH + Sirohydrochlorin  (cytosol)
   Genes: k141_65_48
Subsystem: Porphyrin and chlorophyll metabolism

1. Pyruvate dehydrogenase (lipoamide), EC 1.2.4.1
   H+ + Lipoamide + Pyruvate → S-Acetyldihydrolipoamide + CO2  (cytosol)
   Genes: k141_177_65 or (k141_177_25 and k141_177_65)
2. Pyruvate dehydrogenase (dihydrolipoamide) reversible, EC 2.3.1.12, 2.3.1.168
   S-Acetyldihydrolipoamide + CoA ⇌ Acetyl-CoA + Dihydrolipoamide  (cytosol)
   Genes: k141_177_65
Subsystem: Gluconeogenesis

1. Polyphosphate utilization  GDP dependent
   47 GDP + Polyphosphate 50 → 47 GTP + Inorganic triphosphate  (cytosol)
   Genes: k141_469_73
2. Polyphosphate kinase  PolyP synthesis
   47 ATP + Inorganic triphosphate ⇌ 47 ADP + Polyphosphate 50  (cytosol)
   Genes: k141_469_73
Subsystem: Inorganic polyphosphates metabolism

1. 4'-Phosphopantothenate:L-cysteine ligase, EC 6.3.2.5
   D-4'-Phosphopantothenate + ATP + L-Cysteine → N-((R)-4-Phosphopantothenoyl)-L-cysteine + AMP + H+ + Diphosphate  (cytosol)
   Genes: k141_177_74
Subsystem: CoA Biosynthesis

1. Pseudouridylate synthase
   Alpha-D-Ribose 5-phosphate + Uracil → H2O + Pseudouridine 5 phosphate  (cytosol)
   Genes: k141_73_162 or k141_75_24
Subsystem: Translation

1. Pyridoxine oxidase, EC 1.1.3.12, 1.4.3.5
   O2 + Pyridoxine → Hydrogen peroxide + Pyridoxal  (cytosol)
   Genes: k141_363_112
2. Pyridoxine:NADP+ 4-oxidoreductase, EC 1.1.1.65
   H+ + NADPH + Pyridoxal → NADP+ + Pyridoxine  (cytosol)
   Genes: k141_528_29
Subsystem: Vitamin B6 metabolism

1. Pyridoxal oxidase, EC 1.4.3.5
   2 Hydrogen peroxide + Pyridoxamine → 2 H2O + Ammonium + 0.5 O2 + Pyridoxal  (cytosol)
   Genes: k141_363_112
Subsystem: Pyridoxine Metabolism

1. Raffinose hydrolyzing enzyme, EC 3.2.1.26
   H2O + Raffinose → D-Fructose + Melibiose  (cytosol)
   Genes: k141_37_9
Subsystem: Raffinose Metabolism

1. Sucrose phosphate synthase, EC 2.4.1.14
   D-Fructose 6-phosphate + UDPglucose → H+ + Sucrose 6-phosphate + UDP  (cytosol)
   Genes: k141_377_15
Subsystem: Glycogen and sucrose metabolism

1. Succinate:fumarate antiporter
   Fumarate [extracellular space] + Succinate [cytosol] ⇌ Fumarate [cytosol] + Succinate [extracellular space]
   Genes: k141_526_143
Subsystem: FUM transport

1. UDP-N-acetyl-D-glucosamine 2-epimerase (Hydrolysis), EC 3.2.1.183, 5.1.3.14, 5.1.3.7
   H2O + UDP-N-acetyl-D-glucosamine ⇌ N-Acetyl-D-mannosamine + H+ + UDP  (cytosol)
   Genes: k141_32_4 or k141_377_96 or k141_500_6 or k141_95_14
2. UDP-N-acetylglucosamine 4-epimerase, EC 5.1.3.2, 5.1.3.7
   UDP-N-acetyl-D-glucosamine ⇌ UDP-N-acetyl-D-galactosamine  (cytosol)
   Genes: k141_145_28 or k141_95_14
Subsystem: Aminosugar metabolism

1. Cation Diffusion Facilitator (Cdf) Tcdb:2.A.4.2.3
   Zinc [extracellular space] → Zinc [cytosol]
   Genes: k141_177_47 or k141_32_43 or k141_484_28 or k141_54_15
Subsystem: Channel-type facilitator